A KEGG organism pathway
Organism: Empedobacter haloabium (Prokaryotes > Bacteria > Betaproteobacteria > unclassified Telluria group) (part 2 of 2)
Genes are placed on KEGG's reference pathway by orthology. The organism may not use every step.

Reaction sequence 13:
(4) [Glycine cleavage system H]-N6-octanoyl-L-lysine => Dihydrolipoylprotein. [Glycine cleavage system H]-N6-octanoyl-L-lysine + [Fe-S] cluster scaffold protein carrying a [4Fe-4S]2+ cluster + 2 S-Adenosyl-L-methionine + 2 Reduced [2Fe-2S] ferredoxin + 8 H+ <=> Dihydrolipoylprotein + [Fe-S] cluster scaffold protein + 2 Hydrogen sulfide + 4 Fe2+ + 2 L-Methionine + 2 5'-Deoxyadenosine + 2 Oxidized [2Fe-2S] ferredoxin (R12424, EC 2.8.1.8). Catalysed by lipoyl synthase: lipA.

Reaction sequence 14:
(1) L-Glutamate => gamma-L-Glutamyl-L-cysteine. ATP + L-Glutamate + L-Cysteine <=> ADP + Orthophosphate + gamma-L-Glutamyl-L-cysteine (R00894, EC 6.3.2.2). Catalysed by glutamate---cysteine ligase: gshA (E7V67_003095), gshA (E7V67_027835).
(2) gamma-L-Glutamyl-L-cysteine => Glutathione. ATP + gamma-L-Glutamyl-L-cysteine + Glycine <=> ADP + Orthophosphate + Glutathione (R00497, EC 6.3.2.3). Catalysed by glutathione synthase: gshB (E7V67_003100).

Reaction sequence 15 (genes listed for only part of it):
(1) Malonyl-[acyl-carrier protein] => Malonyl-[acp] methyl ester. S-Adenosyl-L-methionine + Malonyl-[acyl-carrier protein] <=> S-Adenosyl-L-homocysteine + Malonyl-[acp] methyl ester (R09543, EC 2.1.1.197). Catalysed by malonyl-CoA O-methyltransferase: E7V67_003830.
(2) Malonyl-[acp] methyl ester => 3-Ketoglutaryl-[acp] methyl ester. Malonyl-[acp] methyl ester + Malonyl-[acyl-carrier protein] <=> 3-Ketoglutaryl-[acp] methyl ester + CO2 + Acyl-carrier protein (R10115, EC 2.3.1.179, 2.3.1.41). Catalysed by 3-oxoacyl-[acyl-carrier-protein] synthase I: E7V67_004310; 3-oxoacyl-[acyl-carrier-protein] synthase II: fabF (E7V67_017240).
(3) 3-Ketoglutaryl-[acp] methyl ester => 3-Hydroxyglutaryl-[acp] methyl ester. 3-Ketoglutaryl-[acp] methyl ester + NADPH + H+ <=> 3-Hydroxyglutaryl-[acp] methyl ester + NADP+ (R10116, EC 1.1.1.100). Catalysed by 3-oxoacyl-[acyl-carrier protein] reductase: fabG (E7V67_004320), E7V67_005465, E7V67_006645, fabG (E7V67_017250).
(4) 3-Hydroxyglutaryl-[acp] methyl ester => Enoylglutaryl-[acp] methyl ester. 3-Hydroxyglutaryl-[acp] methyl ester <=> Enoylglutaryl-[acp] methyl ester + H2O (R10117, EC 4.2.1.59). Catalysed by 3-hydroxyacyl-[acyl-carrier-protein] dehydratase: E7V67_004300, fabZ (E7V67_015375).
(5) Enoylglutaryl-[acp] methyl ester => Glutaryl-[acp] methyl ester. Enoylglutaryl-[acp] methyl ester + NADPH + H+ <=> Glutaryl-[acp] methyl ester + NADP+ (R10118, EC 1.3.1.10). Catalysed by enoyl-[acyl-carrier protein] reductase I: fabI (E7V67_009055).
(6) Glutaryl-[acp] methyl ester => 3-Ketopimeloyl-[acp] methyl ester. Glutaryl-[acp] methyl ester + Malonyl-[acyl-carrier protein] <=> 3-Ketopimeloyl-[acp] methyl ester + CO2 + Acyl-carrier protein (R10119, EC 2.3.1.179, 2.3.1.41). Catalysed by 3-oxoacyl-[acyl-carrier-protein] synthase I: E7V67_004310; 3-oxoacyl-[acyl-carrier-protein] synthase II: fabF.
(7) 3-Ketopimeloyl-[acp] methyl ester => 3-Hydroxypimeloyl-[acp] methyl ester. 3-Ketopimeloyl-[acp] methyl ester + NADPH + H+ <=> 3-Hydroxypimeloyl-[acp] methyl ester + NADP+ (R10120, EC 1.1.1.100). Catalysed by 3-oxoacyl-[acyl-carrier protein] reductase: fabG, E7V67_005465, E7V67_006645.
(8) 3-Hydroxypimeloyl-[acp] methyl ester => Enoylpimeloyl-[acp] methyl ester. 3-Hydroxypimeloyl-[acp] methyl ester <=> Enoylpimeloyl-[acp] methyl ester + H2O (R10121, EC 4.2.1.59). Catalysed by 3-hydroxyacyl-[acyl-carrier-protein] dehydratase: E7V67_004300, fabZ.
(9) Enoylpimeloyl-[acp] methyl ester => Pimeloyl-[acyl-carrier protein] methyl ester. Enoylpimeloyl-[acp] methyl ester + NADPH + H+ <=> Pimeloyl-[acyl-carrier protein] methyl ester + NADP+ (R10122, EC 1.3.1.10). Catalysed by enoyl-[acyl-carrier protein] reductase I: fabI.
(10) Pimeloyl-[acyl-carrier protein] methyl ester => Pimeloyl-[acyl-carrier protein]. Reaction R09725. No gene is listed for this step.

Reaction sequence 16 (genes listed for only part of it):
(1) Uroporphyrinogen III => Precorrin 2. 2 S-Adenosyl-L-methionine + Uroporphyrinogen III <=> 2 S-Adenosyl-L-homocysteine + Precorrin 2 (R03194, EC 2.1.1.107). Catalysed by uroporphyrin-III C-methyltransferase: cobA (E7V67_007195); uroporphyrinogen III methyltransferase / synthase: E7V67_008410.
(2) Precorrin 2 => Sirohydrochlorin. Reaction R03947. No gene is listed for this step.
(3) Sirohydrochlorin => Cobalt-sirohydrochlorin. Sirohydrochlorin + Cobalt ion <=> Cobalt-sirohydrochlorin + 2 H+ (R05807, EC 4.99.1.3). Catalysed by sirohydrochlorin cobaltochelatase: E7V67_007165.
(4) Cobalt-sirohydrochlorin => Cobalt-factor III. Cobalt-sirohydrochlorin + S-Adenosyl-L-methionine <=> Cobalt-factor III + S-Adenosyl-L-homocysteine (R05808, EC 2.1.1.151). Catalysed by precorrin-2/cobalt-factor-2 C20-methyltransferase: cobI (E7V67_011815).
(5) Cobalt-factor III => Cobalt-precorrin 4. Reaction R11580. No gene is listed for this step.
(6) Cobalt-precorrin 4 => Cobalt-precorrin 5A. Cobalt-precorrin 4 + S-Adenosyl-L-methionine <=> Cobalt-precorrin 5A + S-Adenosyl-L-homocysteine (R05810, EC 2.1.1.271). Catalysed by precorrin-4/cobalt-precorrin-4 C11-methyltransferase: cobM (E7V67_011820).
(7) Cobalt-precorrin 5A => Cobalt-precorrin 5B. Cobalt-precorrin 5A + H2O <=> Cobalt-precorrin 5B + Acetaldehyde (R07772, EC 3.7.1.12). Catalysed by cobalt-precorrin 5A hydrolase: E7V67_011825.
(8) Cobalt-precorrin 5B => Cobalt-precorrin 6. Cobalt-precorrin 5B + S-Adenosyl-L-methionine <=> Cobalt-precorrin 6 + S-Adenosyl-L-homocysteine (R07773, EC 2.1.1.195). Catalysed by cobalt-precorrin-5B (C1)-methyltransferase: cbiD (E7V67_011810).
(9) Cobalt-precorrin 6 => Cobalt-dihydro-precorrin 6. Reaction R05812. No gene is listed for this step.
(10) Cobalt-dihydro-precorrin 6 => Cobalt-precorrin 7. Reaction R07774. No gene is listed for this step.
(11) Cobalt-precorrin 7 => Cobalt-precorrin 8. Cobalt-precorrin 7 + S-Adenosyl-L-methionine <=> Cobalt-precorrin 8 + S-Adenosyl-L-homocysteine (R07775, EC 2.1.1.289). Catalysed by cobalt-precorrin-7 (C5)-methyltransferase: E7V67_011800.
(12) Cobalt-precorrin 8 <=> Cobyrinate (R05814, EC 5.4.99.60). Catalysed by precorrin-8X/cobalt-precorrin-8 methylmutase: E7V67_011805.
(13) Cobyrinate => Cob(II)yrinate a,c diamide. Cobyrinate + 2 L-Glutamine + 2 ATP + 2 H2O <=> Cob(II)yrinate a,c diamide + 2 L-Glutamate + 2 ADP + 2 Orthophosphate (R05815, EC 6.3.5.11). Catalysed by cobyrinic acid a,c-diamide synthase: E7V67_023020.

Reaction sequence 17:
(1) L-Glutamine => Carbamoyl phosphate. 2 ATP + L-Glutamine + HCO3- + H2O <=> 2 ADP + Orthophosphate + L-Glutamate + Carbamoyl phosphate (R00575, EC 6.3.5.5). Catalysed by carbamoyl-phosphate synthase large subunit: carB (E7V67_009270); carbamoyl-phosphate synthase small subunit: carA (E7V67_009265).
(2) Carbamoyl phosphate => N-Carbamoyl-L-aspartate. Carbamoyl phosphate + L-Aspartate <=> Orthophosphate + N-Carbamoyl-L-aspartate (R01397, EC 2.1.3.2). Catalysed by aspartate carbamoyltransferase catalytic subunit: E7V67_002835.
(3) N-Carbamoyl-L-aspartate => (S)-Dihydroorotate. (S)-Dihydroorotate + H2O <=> N-Carbamoyl-L-aspartate (R01993, EC 3.5.2.3). Catalysed by dihydroorotase: pyrC (E7V67_000235), E7V67_002840.
(4) (S)-Dihydroorotate => Orotate. (S)-Dihydroorotate + Quinone <=> Orotate + Hydroquinone (R01868, EC 1.3.5.2). Catalysed by dihydroorotate dehydrogenase: E7V67_020915.
(5) Orotate + 5-Phospho-alpha-D-ribose 1-diphosphate => Orotidine 5'-phosphate. Orotidine 5'-phosphate + Diphosphate <=> Orotate + 5-Phospho-alpha-D-ribose 1-diphosphate (R01870, EC 2.4.2.10). Catalysed by orotate phosphoribosyltransferase: pyrE (E7V67_003145).
(6) Orotidine 5'-phosphate => UMP. Orotidine 5'-phosphate <=> UMP + CO2 (R00965, EC 4.1.1.23). Catalysed by orotidine-5'-phosphate decarboxylase: pyrF (E7V67_005680).

Reaction sequence 18 (genes listed for only part of it):
(1) Sulfur-carrier protein => Adenylyl-[sulfur-carrier protein]. Reaction R07459. No gene is listed for this step.
(2) Adenylyl-[sulfur-carrier protein] => Thiocarboxy-[sulfur-carrier protein]. Reaction R07461. No gene is listed for this step.
(3) New starting compound: L-Tyrosine => Iminoglycine. Reaction R10246. No gene is listed for this step.
(4) 1-Deoxy-D-xylulose 5-phosphate + Iminoglycine + Thiocarboxy-[sulfur-carrier protein] => 2-[(2R,5Z)-2-Carboxy-4-methylthiazol-5(2H)-ylidene]ethyl phosphate. 1-Deoxy-D-xylulose 5-phosphate + Iminoglycine + Thiocarboxy-[sulfur-carrier protein] <=> 2-[(2R,5Z)-2-Carboxy-4-methylthiazol-5(2H)-ylidene]ethyl phosphate + Sulfur-carrier protein + 2 H2O (R10247, EC 2.8.1.10). Catalysed by thiazole synthase: E7V67_003545.
(5) 2-[(2R,5Z)-2-Carboxy-4-methylthiazol-5(2H)-ylidene]ethyl phosphate => 2-(2-Carboxy-4-methylthiazol-5-yl)ethyl phosphate. Reaction R09977. No gene is listed for this step.
(6) New starting compound: Aminoimidazole ribotide => 4-Amino-2-methyl-5-(phosphooxymethyl)pyrimidine. Aminoimidazole ribotide + S-Adenosyl-L-methionine <=> 4-Amino-2-methyl-5-(phosphooxymethyl)pyrimidine + 5'-Deoxyadenosine + L-Methionine + Formate + CO (R03472, EC 4.1.99.17). Catalysed by phosphomethylpyrimidine synthase: thiC (E7V67_003535).
(7) 4-Amino-2-methyl-5-(phosphooxymethyl)pyrimidine => 4-Amino-5-hydroxymethyl-2-methylpyrimidine diphosphate. ATP + 4-Amino-2-methyl-5-(phosphooxymethyl)pyrimidine <=> ADP + 4-Amino-5-hydroxymethyl-2-methylpyrimidine diphosphate (R04509, EC 2.7.4.7). Catalysed by hydroxymethylpyrimidine/phosphomethylpyrimidine kinase: E7V67_002780, E7V67_003550.
(8) 4-Amino-5-hydroxymethyl-2-methylpyrimidine diphosphate + 2-(2-Carboxy-4-methylthiazol-5-yl)ethyl phosphate => Thiamin monophosphate. 4-Amino-5-hydroxymethyl-2-methylpyrimidine diphosphate + 2-(2-Carboxy-4-methylthiazol-5-yl)ethyl phosphate <=> Thiamin monophosphate + Diphosphate + CO2 (R10712, EC 2.5.1.3). Catalysed by thiamine-phosphate pyrophosphorylase: thiE (E7V67_003555).
(9) Thiamin monophosphate => Thiamin diphosphate. ATP + Thiamin monophosphate <=> ADP + Thiamin diphosphate (R00617, EC 2.7.4.16). Catalysed by thiamine-monophosphate kinase: thiL (E7V67_001805).

Reaction sequence 19 (genes listed for only part of it):
(1) D-Erythrose 4-phosphate <=> 4-Phospho-D-erythronate. Reaction R01825. No gene is listed for this step.
(2) 4-Phospho-D-erythronate <=> 2-Oxo-3-hydroxy-4-phosphobutanoate. Reaction R04210. No gene is listed for this step.
(3) 2-Oxo-3-hydroxy-4-phosphobutanoate <=> O-Phospho-4-hydroxy-L-threonine. O-Phospho-4-hydroxy-L-threonine + 2-Oxoglutarate <=> 2-Oxo-3-hydroxy-4-phosphobutanoate + L-Glutamate (R05085, EC 2.6.1.52). Catalysed by phosphoserine aminotransferase: serC (E7V67_006385).
(4) O-Phospho-4-hydroxy-L-threonine => 2-Amino-3-oxo-4-phosphonooxybutyrate. O-Phospho-4-hydroxy-L-threonine + NAD+ <=> 2-Amino-3-oxo-4-phosphonooxybutyrate + NADH + H+ (R05681, EC 1.1.1.262). Catalysed by 4-hydroxythreonine-4-phosphate dehydrogenase: pdxA (E7V67_000765).
(5) 2-Amino-3-oxo-4-phosphonooxybutyrate => 3-Amino-2-oxopropyl phosphate. 2-Amino-3-oxo-4-phosphonooxybutyrate <=> 3-Amino-2-oxopropyl phosphate + CO2 (R07406, EC 1.1.1.262). Catalysed by 4-hydroxythreonine-4-phosphate dehydrogenase: pdxA.
(6) 3-Amino-2-oxopropyl phosphate => Pyridoxine phosphate. 3-Amino-2-oxopropyl phosphate + 1-Deoxy-D-xylulose 5-phosphate <=> Pyridoxine phosphate + Orthophosphate + 2 H2O (R05838, EC 2.6.99.2). Catalysed by pyridoxine 5-phosphate synthase: pdxJ (E7V67_017180).
(7) Pyridoxine phosphate => Pyridoxal phosphate. Pyridoxine phosphate + Oxygen <=> Hydrogen peroxide + Pyridoxal phosphate (R00278, EC 1.4.3.5). Catalysed by pyridoxamine 5'-phosphate oxidase: pdxH (E7V67_001735).

Reaction sequence 20 (genes listed for only part of it):
(1) L-Tryptophan => L-Formylkynurenine. L-Tryptophan + Oxygen <=> L-Formylkynurenine (R00678, EC 1.13.11.11). Catalysed by tryptophan 2,3-dioxygenase: kynA (E7V67_017665).
(2) L-Formylkynurenine => L-Kynurenine. Reaction R01959. No gene is listed for this step.
(3) L-Kynurenine => 3-Hydroxy-L-kynurenine. Reaction R01960. No gene is listed for this step.
(4) 3-Hydroxy-L-kynurenine => 3-Hydroxyanthranilate. 3-Hydroxy-L-kynurenine + H2O <=> 3-Hydroxyanthranilate + L-Alanine (R02668, EC 3.7.1.3). Catalysed by kynureninase: kynU (E7V67_017660).
(5) 3-Hydroxyanthranilate => 2-Amino-3-carboxymuconate semialdehyde. Reaction R02665. No gene is listed for this step.
(6) 2-Amino-3-carboxymuconate semialdehyde => Quinolinate. Quinolinate + H2O <=> 2-Amino-3-carboxymuconate semialdehyde (R04293). Non-enzymatic.
(7) Quinolinate => Nicotinate D-ribonucleotide. Reaction R03348 (nadC), as in step 3 of reaction sequence 8.
(8) Nicotinate D-ribonucleotide => Deamino-NAD+. Reaction R03005 (nadD), as in step 4 of reaction sequence 8.
(9) Deamino-NAD+ => NAD+. Reaction R00257 (E7V67_008480), as in step 5 of reaction sequence 8.

Reaction sequence 21 (genes listed for only part of it):
(1) L-Valine <=> 3-Methyl-2-oxobutanoic acid. L-Valine + 2-Oxoglutarate <=> 3-Methyl-2-oxobutanoic acid + L-Glutamate (R01214, EC 2.6.1.42). Catalysed by branched-chain amino acid aminotransferase: E7V67_008020.
(2) 3-Methyl-2-oxobutanoic acid => 2-Dehydropantoate. 5,10-Methylenetetrahydrofolate + 3-Methyl-2-oxobutanoic acid + H2O <=> Tetrahydrofolate + 2-Dehydropantoate (R01226, EC 2.1.2.11). Catalysed by 3-methyl-2-oxobutanoate hydroxymethyltransferase: panB (E7V67_001385).
(3) 2-Dehydropantoate => (R)-Pantoate. (R)-Pantoate + NADP+ <=> 2-Dehydropantoate + NADPH + H+ (R02472, EC 1.1.1.169). Catalysed by 2-dehydropantoate 2-reductase: E7V67_008375.
(4) New starting compound: L-Aspartate => beta-Alanine. Reaction R00489. No gene is listed for this step.
(5) (R)-Pantoate + beta-Alanine => Pantothenate. ATP + (R)-Pantoate + beta-Alanine <=> AMP + Diphosphate + Pantothenate (R02473, EC 6.3.2.1). Catalysed by pantoate--beta-alanine ligase: panC (E7V67_017575).

Reaction sequence 22 (genes listed for only part of it):
(1) Tetrahydrofolate => 5,10-Methylenetetrahydrofolate. 5,10-Methylenetetrahydrofolate + Glycine + H2O <=> Tetrahydrofolate + L-Serine (R00945, EC 2.1.2.1). Catalysed by glycine hydroxymethyltransferase: glyA (E7V67_007625), glyA (E7V67_015015).
(2) 5,10-Methylenetetrahydrofolate <=> 5,10-Methenyltetrahydrofolate. 5,10-Methylenetetrahydrofolate + NADP+ <=> 5,10-Methenyltetrahydrofolate + NADPH (R01220, EC 1.5.1.5). Catalysed by methylenetetrahydrofolate dehydrogenase (NADP+) / methenyltetrahydrofolate cyclohydrolase: folD (E7V67_021340).
(3) 5,10-Methenyltetrahydrofolate <=> 10-Formyltetrahydrofolate. 5,10-Methenyltetrahydrofolate + H2O <=> 10-Formyltetrahydrofolate + H+ (R01655, EC 3.5.4.9). Catalysed by methylenetetrahydrofolate dehydrogenase (NADP+) / methenyltetrahydrofolate cyclohydrolase: folD.
(4) 10-Formyltetrahydrofolate => Tetrahydrofolate. Reaction R00943. No gene is listed for this step.

Further reactions:
Precorrin 2 => Precorrin 3A. S-Adenosyl-L-methionine + Precorrin 2 <=> S-Adenosyl-L-homocysteine + Precorrin 3A + H+ (R03948, EC 2.1.1.130). Catalysed by precorrin-2/cobalt-factor-2 C20-methyltransferase: cobI.
Precorrin 4 => Precorrin 5. S-Adenosyl-L-methionine + Precorrin 4 <=> S-Adenosyl-L-homocysteine + Precorrin 5 (R05181, EC 2.1.1.133). Catalysed by precorrin-4/cobalt-precorrin-4 C11-methyltransferase: cobM.
Precorrin 8X <=> Hydrogenobyrinate (R05177, EC 5.4.99.61). Catalysed by precorrin-8X/cobalt-precorrin-8 methylmutase: E7V67_011805.
Hydrogenobyrinate => Hydrogenobyrinate a,c diamide. Hydrogenobyrinate + 2 L-Glutamine + 2 ATP + 2 H2O <=> Hydrogenobyrinate a,c diamide + 2 Orthophosphate + 2 L-Glutamate + 2 ADP (R05224, EC 6.3.5.9). Catalysed by cobyrinic acid a,c-diamide synthase: E7V67_023020.
Demethylmenaquinol => Menaquinol. Demethylmenaquinol + S-Adenosyl-L-methionine <=> Menaquinol + S-Adenosyl-L-homocysteine (R09736, EC 2.1.1.163). Catalysed by demethylmenaquinone methyltransferase / 2-methoxy-6-polyprenyl-1,4-benzoquinol methylase: ubiE.
Coproporphyrin III => Fe-coproporphyrin III. Fe-coproporphyrin III + 2 H+ <=> Coproporphyrin III + Fe2+ (R11329, EC 4.99.1.9). Catalysed by protoporphyrin/coproporphyrin ferrochelatase: hemH.
D-Mannose 1-phosphate => GDP-mannose. GTP + D-Mannose 1-phosphate <=> Diphosphate + GDP-mannose (R00885, EC 2.7.7.13). Catalysed by mannose-1-phosphate guanylyltransferase: E7V67_006905.
D-Glucose 1-phosphate => UDP-glucose. UTP + D-Glucose 1-phosphate <=> Diphosphate + UDP-glucose (R00289, EC 2.7.7.9). Catalysed by UTP--glucose-1-phosphate uridylyltransferase: galU (E7V67_015520).
Thiamin monophosphate => Thiamine. Thiamin monophosphate + H2O <=> Thiamine + Orthophosphate (R02135, EC 3.1.3.1). Catalysed by alkaline phosphatase: E7V67_014705, E7V67_014710.
3-Aminopropanal => beta-Alanine. 3-Aminopropanal + NAD+ + H2O <=> beta-Alanine + NADH + H+ (R00904, EC 1.2.1.3). Catalysed by aldehyde dehydrogenase (NAD+): E7V67_004620, E7V67_022275.
8-Amino-7-(carboxyamino)nonanoate => Dethiobiotin. 8-Amino-7-(carboxyamino)nonanoate + ATP <=> Dethiobiotin + ADP + Orthophosphate (R12934, EC 6.3.3.3). Catalysed by dethiobiotin synthetase: bioD.
Chorismate => 4-Amino-4-deoxychorismate. Chorismate + L-Glutamine <=> 4-Amino-4-deoxychorismate + L-Glutamate (R01716, EC 2.6.1.85). Catalysed by para-aminobenzoate synthetase / 4-amino-4-deoxychorismate lyase: pabB (E7V67_027590).
4-Amino-4-deoxychorismate => 4-Aminobenzoate. 4-Amino-4-deoxychorismate <=> 4-Aminobenzoate + Pyruvate (R05553, EC 4.1.3.38). Catalysed by para-aminobenzoate synthetase / 4-amino-4-deoxychorismate lyase: pabB.
Phylloquinone => Phylloquinol. Phylloquinone + NADH + H+ <=> Phylloquinol + NAD+ (R03816, EC 1.6.5.2). Catalysed by NAD(P)H dehydrogenase (quinone): E7V67_000535; NAD(P)H dehydrogenase (quinone): wrbA (E7V67_012435), wrbA (E7V67_021700).
Heme => Heme O. Heme + H2O + trans,trans-Farnesyl diphosphate <=> Heme O + Diphosphate (R07411, EC 2.5.1.141). Catalysed by heme o synthase: cyoE (E7V67_003885).
Heme O => Heme A. Heme O + H2O + 2 Acceptor <=> Heme A + 2 Reduced acceptor (R07412, EC 1.17.99.9). Catalysed by heme a synthase: E7V67_003880.
GTP => 7,8-Dihydroneopterin 3'-triphosphate. GTP + H2O <=> 7,8-Dihydroneopterin 3'-triphosphate + Formate (R00424, EC 3.5.4.16). Catalysed by GTP cyclohydrolase IA: folE.
7,8-Dihydroneopterin 3'-triphosphate => 6-Pyruvoyltetrahydropterin. 7,8-Dihydroneopterin 3'-triphosphate <=> 6-Pyruvoyltetrahydropterin + Triphosphate (R04286, EC 4.2.3.12). Catalysed by 6-pyruvoyltetrahydropterin/6-carboxytetrahydropterin synthase: queD (E7V67_012855).
4-Methyl-5-(2-phosphooxyethyl)thiazole + 4-Amino-5-hydroxymethyl-2-methylpyrimidine diphosphate => Thiamin monophosphate. 4-Amino-5-hydroxymethyl-2-methylpyrimidine diphosphate + 4-Methyl-5-(2-phosphooxyethyl)thiazole <=> Diphosphate + Thiamin monophosphate (R03223, EC 2.5.1.3). Catalysed by thiamine-phosphate pyrophosphorylase: thiE.
Menaquinone => Menaquinol. Menaquinone + H+ + NADH <=> Menaquinol + NAD+ (R02964, EC 1.6.5.2). Catalysed by NAD(P)H dehydrogenase (quinone): E7V67_000535; NAD(P)H dehydrogenase (quinone): wrbA.
NAD+ => NADP+. ATP + NAD+ <=> ADP + NADP+ (R00104, EC 2.7.1.23). Catalysed by NAD+ kinase: E7V67_001165.
Dihydrofolate <=> Folate. Dihydrofolate + NAD+ <=> Folate + NADH + H+ (R02235, EC 1.5.1.3). Catalysed by dihydrofolate reductase: E7V67_012375.
Folate => Tetrahydrofolate. Tetrahydrofolate + 2 NAD+ <=> Folate + 2 NADH + 2 H+ (R00937, EC 1.5.1.3). Catalysed by dihydrofolate reductase: E7V67_012375.
Tetrahydrofolate <=> THF-L-glutamate. ATP + Tetrahydrofolate + L-Glutamate <=> ADP + Orthophosphate + THF-L-glutamate (R00942, EC 6.3.2.17). Catalysed by dihydrofolate synthase / folylpolyglutamate synthase: folC.
Folate => Tetrahydrofolate. Tetrahydrofolate + 2 NADP+ <=> Folate + 2 NADPH + 2 H+ (R00940, EC 1.5.1.3). Catalysed by dihydrofolate reductase: E7V67_012375.
Dihydrofolate <=> Folate. Dihydrofolate + NADP+ <=> Folate + NADPH + H+ (R02236, EC 1.5.1.3). Catalysed by dihydrofolate reductase: E7V67_012375.
4-Amino-5-hydroxymethyl-2-methylpyrimidine => 4-Amino-2-methyl-5-(phosphooxymethyl)pyrimidine. ATP + 4-Amino-5-hydroxymethyl-2-methylpyrimidine <=> ADP + 4-Amino-2-methyl-5-(phosphooxymethyl)pyrimidine (R03471, EC 2.7.1.49). Catalysed by hydroxymethylpyrimidine/phosphomethylpyrimidine kinase: E7V67_002780, E7V67_003550.
Enzyme N6-(dihydrolipoyl)lysine <=> Enzyme N6-(lipoyl)lysine. Enzyme N6-(dihydrolipoyl)lysine + NAD+ <=> Enzyme N6-(lipoyl)lysine + NADH + H+ (R07618, EC 1.8.1.4). Catalysed by dihydrolipoyl dehydrogenase: lpdA (E7V67_019030), lpdA (E7V67_021325), E7V67_026175.
L-Methionine => S-Adenosyl-L-methionine. Orthophosphate + Diphosphate + S-Adenosyl-L-methionine <=> ATP + L-Methionine + H2O (R00177, EC 2.5.1.6). Catalysed by S-adenosylmethionine synthetase: metK (E7V67_024915).
Nicotinate => Nicotinate D-ribonucleotide. Nicotinate D-ribonucleotide + Diphosphate + ADP + Orthophosphate <=> Nicotinate + 5-Phospho-alpha-D-ribose 1-diphosphate + ATP + H2O + H+ (R01724, EC 6.3.4.21). Catalysed by nicotinate phosphoribosyltransferase: pncB (E7V67_006155).
Cob(I)alamin => Cobamide coenzyme. ATP + Cob(I)alamin <=> Triphosphate + Cobamide coenzyme (R01492, EC 2.5.1.17). Catalysed by cob(I)alamin adenosyltransferase: E7V67_003735; cob(I)alamin adenosyltransferase: cobO.
3-(4-Hydroxyphenyl)pyruvate => Homogentisate. 3-(4-Hydroxyphenyl)pyruvate + Oxygen <=> Homogentisate + CO2 (R02521, EC 1.13.11.27). Catalysed by 4-hydroxyphenylpyruvate dioxygenase: hppD (E7V67_024855).
L-Cysteine => [Enzyme]-S-sulfanylcysteine. [Enzyme]-cysteine + L-Cysteine <=> [Enzyme]-S-sulfanylcysteine + L-Alanine (R07460, EC 2.8.1.7). Catalysed by cysteine desulfurase: E7V67_018575, E7V67_024655.
Reduced FMN => Dimethylbenzimidazole. Reduced FMN + Oxygen <=> Dimethylbenzimidazole + D-Erythrose 4-phosphate + H2O (R09083, EC 1.13.11.79). Catalysed by 5,6-dimethylbenzimidazole synthase: bluB (E7V67_011765).
7,8-Dihydrobiopterin => Tetrahydrobiopterin. Tetrahydrobiopterin + NADP+ <=> 7,8-Dihydrobiopterin + NADPH + H+ (R11765, EC 1.5.1.3). Catalysed by dihydrofolate reductase: E7V67_012375.
THF-polyglutamate <=> THF-polyglutamate. ATP + THF-polyglutamate(n) + L-Glutamate <=> ADP + Orthophosphate + THF-polyglutamate(n+1) (R04241, EC 6.3.2.17). Catalysed by dihydrofolate synthase / folylpolyglutamate synthase: folC.

Other genes on the map:
E7V67_014385: SCP2 sterol-binding domain-containing protein [K24843]

The pathway described above: Biosynthesis of cofactors - Empedobacter haloabium
KEGG pathway ehb01240

Modules complete in this genome:
Riboflavin biosynthesis, plants and bacteria, GTP => riboflavin/FMN/FAD (M00125)
Tetrahydrofolate biosynthesis, GTP => THF (M00126)
Adenine ribonucleotide biosynthesis, IMP => ADP,ATP (M00049)
Pyrimidine ribonucleotide biosynthesis, UMP => UDP/UTP,CDP/CTP (M00052)
NAD biosynthesis, aspartate => quinolinate => NAD (M00115)
Ubiquinone biosynthesis, prokaryotes, chorismate (+ polyprenyl-PP) => ubiquinol (M00117)
Glutathione biosynthesis, glutamate => glutathione (M00118)
Coenzyme A biosynthesis, pantothenate => CoA (M00120)
Heme biosynthesis, plants and bacteria, glutamate => heme (M00121)
Cobalamin biosynthesis, cobyrinate a,c-diamide => cobalamin (M00122)
Biotin biosynthesis, pimeloyl-ACP/CoA => biotin (M00123)
Lipoic acid biosynthesis, plants and bacteria, octanoyl-ACP => dihydrolipoyl-E2/H (M00881)
Molybdenum cofactor biosynthesis, GTP => molybdenum cofactor (M00880)
Ubiquinone biosynthesis, O2-independent, prokaryotes, chorismate (+ polyprenyl-PP) => ubiquinol (M00989)
